AGORA2 Fusobacterium sp 4 8: Alanine and aspartate metabolism
Organism: Fusobacterium sp 4 8
7 reactions and 8 genes.

1. Alanine Racemase (ALAR), EC 5.1.1.1
   L-alanine ⇌ D-alanine  (cytosol)
   Genes: 469607.3.1513.peg or 469607.3.1761.peg

2. D-alanine--D-alanine ligase (EC 6.3.2.4) (ALAALA)
   2 D-alanine + ATP → ADP + D-Alanyl-D-alanine + H+ + phosphate  (cytosol)
   Genes: 469607.5.peg.1776

3. Argininosuccinate Lyase (ARGSL), EC 4.3.2.1
   N(omega)-(L-Arginino)succinate ⇌ L-arginine + Fumarate  (cytosol)
   Genes: 469607.3.608_25.peg

4. asparagine synthetase (ASNS2), EC 6.3.1.1
   L-aspartate + ATP + Ammonium → AMP + L-asparagine + H+ + Diphosphate  (cytosol)
   Genes: 469607.3.931.peg

5. L-Asparagine Amidohydrolase / Cyanoamino Acid Metabolism / Nitrogen Metabolism Ec:3.5.1.1 Ec:3.5.1.38 (r0127)
   L-asparagine + H2O → L-aspartate + Ammonium  (cytosol)
   Genes: 469607.3.908_16.peg

6. L-aspartase (ASPT), EC 4.3.1.1
   L-aspartate → Fumarate + Ammonium  (cytosol)

7. Aspartate Transaminase (ASPTA), EC 2.6.1.1
   2-Oxoglutarate + L-aspartate ⇌ L-glutamate + Oxaloacetate  (cytosol)
   Genes: 469607.3.1645.peg or 469607.3.572.peg

Genes: 469607.5.peg.1776, 469607.3.1513.peg, 469607.3.1761.peg, 469607.3.608_25.peg, 469607.3.931.peg, 469607.3.1645.peg, 469607.3.572.peg, 469607.3.908_16.peg